529507.6 (emmamglass/ProbioticsAndWomensHealth): Chloroalkane and chloroalkene degradation
Organism: Proteus mirabilis HI4320
8 reactions and 10 genes.
The model file names no subsystems; reactions are grouped by the subsystem or pathway that their identifiers have in BiGG, VMH, KEGG or MetaCyc, so a group may be only a fragment of its pathway.
Gene identifiers with a prefix, such as dku:Desku_2205, appear to be sequence matches in KEGG and can belong to other species.

- Ethyne + H2O + ATP + H+ + Reducedferredoxin <-> Ethylene + ADP + Phosphate + Oxidizedferredoxin in the cytosol. Reduced Ferredoxin:Acetylene Oxidoreductase (Atp-Hydrolysing) (EC 1.18.6.1), encoded by dku:Desku_2205 or mfs:MFS40622_1279.
- cis-1,3-Dichloropropene + H2O <-> H+ + Cl- + cis-3-Chloro-2-propene-1-ol in the cytosol. cis-1,3-Dichloropropene chlorohydrolase (EC 3.8.1.5), encoded by dia:Dtpsy_1592.
- Dutch liquid + H2O <-> 2-Chloroethanol + H+ + Cl- in the cytosol. 1,2-Dichloroethane halidohydrolase (EC 3.8.1.5), encoded by dia:Dtpsy_1592.
- trans-1,3-Dichloropropene + H2O <-> trans-3-Chloro-2-propene-1-ol + H+ + Cl- in the cytosol. trans-1,3-Dichloropropene chlorohydrolase (EC 3.8.1.5), encoded by dia:Dtpsy_1592.
- 2-Chloroethanol + Pyrroloquinoline-quinone -> 2-Chloroethanal + PQQH2 in the cytosol. 2-Chloroethanol:Cytochrome C Oxidoreductase (EC 1.1.2.8), encoded by rut:FIU92_21330.
- 2-Chloroethanal + H2O + NAD <-> Chloroacetic acid + NADH + 2 H+ in the cytosol. Chloroacetaldehyde:NAD+ oxidoreductase (EC 1.2.1.-, 1.2.1.3), encoded by pmr:PMI2113.
- cis-3-Chloro-2-propene-1-ol + NAD <-> NADH + H+ + cis-3-Chloroallyl aldehyde in the cytosol. cis-3-Chloro-2-propene-1-ol:NAD+ oxidoreductase (EC 1.1.1.1), encoded by pmr:PMI0657 or pmr:PMI1486 or pmr:PMI0450 or bbr:BB0342 or barn:D1092_04915.
- cis-3-Chloroallyl aldehyde + H2O -> cis-3-Chloroacrylic acid + 3 H+ in the cytosol. rxn06890 (EC 1.2.1.3), encoded by pmr:PMI2113.

Genes: pmr:PMI2113, pmr:PMI0657, pmr:PMI1486, pmr:PMI0450, bbr:BB0342, barn:D1092_04915, dku:Desku_2205, mfs:MFS40622_1279, rut:FIU92_21330, dia:Dtpsy_1592